Pantothenate and CoA biosynthesis in Coprococcus eutactus
Subsystem of 33043.0 (lanl/friendlyNets), a genome-scale metabolic model of Coprococcus eutactus. It holds 12 reactions and 7 genes.
The model file names no subsystems; reactions are grouped by the subsystem or pathway that their identifiers have in BiGG, VMH, KEGG or MetaCyc, so a group may be only a fragment of its pathway.

1. ATP:pantothenate 4'-phosphotransferase, EC 2.7.1.33
   ATP + PAN → ADP + H+ + 4-phosphopantothenate  (cytosol)
   Genes: NQ536_RS03665

2. (R)-4'-Phosphopantothenate:L-cysteine ligase, EC 6.3.2.5
   CTP + L-Cysteine + 4-phosphopantothenate → (R)-4'-Phosphopantothenoyl-L-cysteine + PPi + CMP + 2 H+  (cytosol)
   Genes: coaBC

3. N-[(R)-4'-Phosphopantothenoyl]-L-cysteine carboxy-lyase, EC 4.1.1.36
   H+ + (R)-4'-Phosphopantothenoyl-L-cysteine → CO2 + Phosphopantetheine  (cytosol)
   Genes: coaBC

4. ATP:pantetheine-4'-phosphate adenylyltransferase, EC 2.7.7.3
   Phosphopantetheine + ATP → PPi + Dephospho-CoA  (cytosol)
   Genes: coaD

5. ATP:dephospho-CoA 3'-phosphotransferase, EC 2.7.1.24
   Dephospho-CoA + ATP → ADP + CoA + H+  (cytosol)
   Genes: coaE

6. (R)-4'-Phosphopantothenate:L-cysteine ligase, EC 6.3.2.5, 6.3.2.51
   ATP + L-Cysteine + 4-phosphopantothenate → PPi + AMP + 2 H+ + (R)-4'-Phosphopantothenoyl-L-cysteine  (cytosol)
   Genes: coaBC

7. ATP:pantothenate 4'-phosphotransferase, EC 2.7.1.33
   N-Pantothenoylcysteine + ATP → ADP + H+ + (R)-4'-Phosphopantothenoyl-L-cysteine  (cytosol)
   Genes: NQ536_RS03665

8. ATP:pantothenate 4'-phosphotransferase, EC 2.7.1.33, 2.7.1.34
   Pantetheine + ATP → ADP + H+ + Phosphopantetheine  (cytosol)
   Genes: NQ536_RS03665

9. 2,3-Dihydroxy-3-methylbutanoate:NADP+ oxidoreductase (isomerizing), EC 1.1.1.86
   ALCTT + NADPH + H+ ⇌ NADP + 2,3-Dihydroxy-isovalerate  (cytosol)
   Genes: ilvC

10. 2,3-Dihydroxy-3-methylbutanoate hydro-lyase, EC 4.2.1.9
   2,3-Dihydroxy-isovalerate → 3-Methyl-2-oxobutanoate + H2O  (cytosol)
   Genes: ilvD

11. 5,10-Methylenetetrahydrofolate:3-methyl-2-oxobutanoate hydroxymethyltransferase, EC 2.1.2.11
   H2O + 3-Methyl-2-oxobutanoate + 5-10-Methylenetetrahydrofolate ⇌ 2-Dehydropantoate + Tetrahydrofolate  (cytosol)
   Genes: panB

12. CoA:apo-[acyl-carrier-protein] pantetheinephosphotransferase, EC 2.7.8.-, 2.7.8.7
   CoA + apo-ACP → Adenosine 3-5-bisphosphate + ACP  (cytosol)

Genes: coaBC, ilvD, coaE, coaD, NQ536_RS03665, panB, ilvC